P1_H8 (Mvgnu/glyclact): Pentose phosphate pathway
Organism: an organism or community that the file does not name
16 reactions and 19 genes.
The model file names no subsystems; reactions are grouped by the subsystem or pathway that their identifiers have in BiGG, VMH, KEGG or MetaCyc, so a group may be only a fragment of its pathway.

1. Beta-D-Glucose-6-phosphate NADP+ 1-oxoreductase (G6PBDH), EC 1.1.1.363, 1.1.1.49
   Beta D glucose 6 phosphate + Nicotinamide adenine dinucleotide phosphate -> 6-phospho-D-glucono-1,5-lactone + H+ + Nicotinamide adenine dinucleotide phosphate - reduced  (cytosol)

2. Glucose 6-phosphate dehydrogenase (G6PDH2r), EC 1.1.1.363, 1.1.1.49
   D-Glucose 6-phosphate + Nicotinamide adenine dinucleotide phosphate <-> 6-phospho-D-glucono-1,5-lactone + H+ + Nicotinamide adenine dinucleotide phosphate - reduced  (cytosol)
   Genes: BDPDOBOL_00438

3. 6-phosphogluconolactonase (PGL), EC 3.1.1.31
   6-phospho-D-glucono-1,5-lactone + H2O -> 6-Phospho-D-gluconate + H+  (cytosol)
   Genes: BDPDOBOL_01826 or BDPDOBOL_02168 or BDPDOBOL_03856

4. 6-phosphogluconate dehydratase (EDD), EC 4.2.1.12
   6-Phospho-D-gluconate -> 2-Dehydro-3-deoxy-D-gluconate 6-phosphate + H2O  (cytosol)
   Genes: BDPDOBOL_00439

5. 2-dehydro-3-deoxy-phosphogluconate aldolase (EDA), EC 4.1.2.14, 4.1.2.55
   2-Dehydro-3-deoxy-D-gluconate 6-phosphate -> Glyceraldehyde 3-phosphate + Pyruvate  (cytosol)
   Genes: BDPDOBOL_00440

6. Transaldolase (TALA), EC 2.2.1.2
   Glyceraldehyde 3-phosphate + Sedoheptulose 7-phosphate <-> D-Erythrose 4-phosphate + D-Fructose 6-phosphate  (cytosol)
   Genes: BDPDOBOL_01686 or BDPDOBOL_03316

7. Sedoheptulose 1,7-bisphosphate D-glyceraldehyde-3-phosphate-lyase (FBA3), EC 4.1.2.13
   Sedoheptulose 1,7-bisphosphate <-> Dihydroxyacetone phosphate + D-Erythrose 4-phosphate  (cytosol)
   Genes: BDPDOBOL_01314 or BDPDOBOL_03378

8. Transketolase (TKT2), EC 2.2.1.1
   D-Erythrose 4-phosphate + D-Xylulose 5-phosphate <-> D-Fructose 6-phosphate + Glyceraldehyde 3-phosphate  (cytosol)
   Genes: BDPDOBOL_00060 or BDPDOBOL_00061 or BDPDOBOL_01311 or BDPDOBOL_03315

9. Transketolase (TKT1), EC 2.2.1.1
   Alpha-D-Ribose 5-phosphate + D-Xylulose 5-phosphate <-> Glyceraldehyde 3-phosphate + Sedoheptulose 7-phosphate  (cytosol)
   Genes: BDPDOBOL_00060 or BDPDOBOL_00061 or BDPDOBOL_01311 or BDPDOBOL_03315

10. Phosphofructokinase (s7p) (PFK_3), EC 2.7.1.11
   ATP + Sedoheptulose 7-phosphate -> ADP + H+ + Sedoheptulose 1,7-bisphosphate  (cytosol)
   Genes: BDPDOBOL_04190

11. Sedoheptulose-bisphosphatase (SBP), EC 3.1.3.11, 3.1.3.37
   H2O + Sedoheptulose 1,7-bisphosphate -> Phosphate + Sedoheptulose 7-phosphate  (cytosol)

12. Phosphogluconate dehydrogenase (GND), EC 1.1.1.351, 1.1.1.44
   6-Phospho-D-gluconate + Nicotinamide adenine dinucleotide phosphate -> CO2 + Nicotinamide adenine dinucleotide phosphate - reduced + D-Ribulose 5-phosphate  (cytosol)
   Genes: BDPDOBOL_00268

13. Ribulose 5-phosphate 3-epimerase (RPE), EC 5.1.3.1
   D-Ribulose 5-phosphate <-> D-Xylulose 5-phosphate  (cytosol)
   Genes: BDPDOBOL_02967

14. Phosphoketolase (xylulose-5-phosphate utilizing) (PKETX)
   Phosphate + D-Xylulose 5-phosphate -> Acetyl phosphate + Glyceraldehyde 3-phosphate + H2O  (cytosol)

15. Ribose-5-phosphate isomerase (RPI), EC 5.3.1.6
   Alpha-D-Ribose 5-phosphate <-> D-Ribulose 5-phosphate  (cytosol)
   Genes: BDPDOBOL_00377 or BDPDOBOL_01320

16. G6PDH1, EC 1.1.1.363, 1.1.1.388
   D-Glucose 6-phosphate + Nicotinamide adenine dinucleotide -> 6-phospho-D-glucono-1,5-lactone + H+ + Nicotinamide adenine dinucleotide - reduced  (cytosol)

Genes: BDPDOBOL_00440, BDPDOBOL_00439, BDPDOBOL_01314, BDPDOBOL_03378, BDPDOBOL_00438, BDPDOBOL_00268, BDPDOBOL_04190, BDPDOBOL_01826, BDPDOBOL_02168, BDPDOBOL_03856, BDPDOBOL_02967, BDPDOBOL_00377, BDPDOBOL_01320, BDPDOBOL_01686, BDPDOBOL_03316, BDPDOBOL_00060, BDPDOBOL_00061, BDPDOBOL_01311, BDPDOBOL_03315